A KEGG organism pathway
Organism: Passer montanus (Eurasian tree sparrow) (Eukaryotes > Animals > Birds > Passeriformes) (part 8 of 13)
Projected from a reference pathway through KEGG orthologs, so not all of it need apply to this organism.

Further reactions
  3-Sulfinylpyruvate <=> 3-Sulfino-L-alanine. 3-Sulfino-L-alanine + 2-Oxoglutarate <=> 3-Sulfinylpyruvate + L-Glutamate (R02619, EC 2.6.1.1). Catalysed by aspartate aminotransferase, cytoplasmic: GOT1; aspartate aminotransferase, mitochondrial: GOT2.
  3-Sulfino-L-alanine <=> L-Cysteine. L-Cysteine + Oxygen <=> 3-Sulfino-L-alanine (R00893, EC 1.13.11.20). Catalysed by cysteine dioxygenase: CDO1 (120512620).
  L-Cysteine + [Enzyme]-cysteine <=> [Enzyme]-S-sulfanylcysteine. [Enzyme]-cysteine + L-Cysteine <=> [Enzyme]-S-sulfanylcysteine + L-Alanine (R07460, EC 2.8.1.7). Catalysed by cysteine desulfurase: NFS1 (120497724).
  3-Sulfino-L-alanine <=> Hypotaurine. 3-Sulfino-L-alanine <=> Hypotaurine + CO2 (R02466, EC 4.1.1.15, 4.1.1.29). Catalysed by glutamate decarboxylase: GAD1, GAD2; sulfinoalanine decarboxylase / aspartate 1-decarboxylase: CSAD, GADL1.
  Taurine <=> L-Cysteate. L-Cysteate <=> Taurine + CO2 (R01682, EC 4.1.1.15, 4.1.1.29). Catalysed by glutamate decarboxylase: GAD1, GAD2; sulfinoalanine decarboxylase / aspartate 1-decarboxylase: CSAD, GADL1.
  Hypotaurine <=> Taurine. Hypotaurine + NADPH + H+ + Oxygen <=> Taurine + NADP+ + H2O (R12959, EC 1.8.1.-). Catalysed by dimethylaniline monooxygenase (N-oxide forming) / hypotaurine monooxygenase: 120497557, 120497559, FMO1 (120512260), 120512266.
  Mercaptopyruvate <=> L-Cysteine. L-Cysteine + 2-Oxoglutarate <=> Mercaptopyruvate + Glutamate (R00896, EC 2.6.1.1). Catalysed by aspartate aminotransferase, cytoplasmic: GOT1; aspartate aminotransferase, mitochondrial: GOT2.
  Phosphoenolpyruvate <=> Pyruvate. Nucleoside triphosphate + Pyruvate <=> NDP + Phosphoenolpyruvate (R02320, EC 2.7.1.40). Catalysed by pyruvate kinase: PKM.
  Oxaloacetate <=> L-Aspartate. L-Aspartate + H2O + Oxygen <=> Oxaloacetate + Ammonia + Hydrogen peroxide (R00357, EC 1.4.3.2). Catalysed by L-amino-acid oxidase: IL4I1.
  2-Oxoglutarate <=> Succinyl-CoA. 2-Oxoglutarate + CoA + NAD+ <=> Succinyl-CoA + CO2 + NADH + H+ (R08549, EC 1.2.1.105). Catalysed by 2-oxoglutarate dehydrogenase E1 component: OGDH, OGDHL; dihydrolipoyl dehydrogenase: DLD; 2-oxoglutarate dehydrogenase E2 component (dihydrolipoamide succinyltransferase): DLST.
  D-Glutamate <=> D-Glutamine. D-Glutamine + H2O <=> D-Glutamate + Ammonia (R01579, EC 3.5.1.2). Catalysed by glutaminase: GLS.
  D-Glutamate <=> 5-Oxo-D-proline. D-Glutamate <=> 5-Oxo-D-proline + H2O (R01583, EC 4.2.1.48). Catalysed by D-glutamate cyclase: DGLUCY (120503771).
  trans,trans-Farnesyl diphosphate <=> Squalene. 2 trans,trans-Farnesyl diphosphate + NADPH + H+ <=> Squalene + 2 Diphosphate + NADP+ (R06223, EC 2.5.1.21). Catalysed by farnesyl-diphosphate farnesyltransferase: FDFT1.
  Lanosterol <=> 4,4-Dimethyl-5alpha-cholesta-8,14,24-trien-3beta-ol. Lanosterol + 6 Reduced ferredoxin + 6 H+ + 3 Oxygen <=> 4,4-Dimethyl-5alpha-cholesta-8,14,24-trien-3beta-ol + Formate + 6 Oxidized ferredoxin + 4 H2O (R12323, EC 1.14.15.36). Catalysed by sterol 14alpha-demethylase: 120504063.
  Desmosterol <=> Cholesterol. Cholesterol + NADP+ <=> Desmosterol + H+ + NADPH (R01457, EC 1.3.1.72). Catalysed by Delta24-sterol reductase: DHCR24.
  7-Dehydrodesmosterol <=> 7-Dehydrocholesterol. 7-Dehydrodesmosterol + NADPH + H+ <=> 7-Dehydrocholesterol + NADP+ (R07507, EC 1.3.1.72). Catalysed by Delta24-sterol reductase: DHCR24.
  Lathosterol <=> 5alpha-Cholesta-7,24-dien-3beta-ol. Lathosterol + NADP+ <=> 5alpha-Cholesta-7,24-dien-3beta-ol + NADPH + H+ (R05703, EC 1.3.1.72). Catalysed by Delta24-sterol reductase: DHCR24.
  2-Methylpropanoyl-CoA <=> 2-Methylprop-2-enoyl-CoA. 2-Methylpropanoyl-CoA + Acceptor <=> 2-Methylprop-2-enoyl-CoA + Reduced acceptor (R02661, EC 1.3.8.1, 1.3.8.5, 1.3.8.7, 1.3.99.-). Catalysed by butyryl-CoA dehydrogenase: ACADS; acyl-CoA dehydrogenase: ACADM, 120503658; short-chain 2-methylacyl-CoA dehydrogenase: ACADSB; isobutyryl-CoA dehydrogenase: ACAD8 (120508305).
  2-Methylprop-2-enoyl-CoA <=> (S)-3-Hydroxyisobutyryl-CoA. 2-Methylprop-2-enoyl-CoA + H2O <=> (S)-3-Hydroxyisobutyryl-CoA (R04224, EC 4.2.1.17). Catalysed by enoyl-CoA hydratase: ECHS1; enoyl-CoA hydratase / 3-hydroxyacyl-CoA dehydrogenase / 3,2-trans-enoyl-CoA isomerase: EHHADH; enoyl-CoA hydratase / long-chain 3-hydroxyacyl-CoA dehydrogenase: HADHA.
  (S)-3-Hydroxyisobutyryl-CoA <=> (S)-3-Hydroxyisobutyrate. (S)-3-Hydroxyisobutyryl-CoA + H2O <=> CoA + (S)-3-Hydroxyisobutyrate (R05064, EC 3.1.2.4). Catalysed by 3-hydroxyisobutyryl-CoA hydrolase: HIBCH.
  (S)-3-Hydroxyisobutyrate <=> (S)-Methylmalonate semialdehyde. (S)-3-Hydroxyisobutyrate + NAD+ <=> (S)-Methylmalonate semialdehyde + NADH + H+ (R05066, EC 1.1.1.31). Catalysed by 3-hydroxyisobutyrate dehydrogenase: HIBADH (120503127).
  (S)-Methylmalonate semialdehyde <=> Propanoyl-CoA. (S)-Methylmalonate semialdehyde + CoA + NAD+ <=> Propanoyl-CoA + CO2 + NADH + H+ (R00935, EC 1.2.1.27). Catalysed by malonate-semialdehyde dehydrogenase (acetylating) / methylmalonate-semialdehyde dehydrogenase: ALDH6A1.
  (S)-Methylmalonate semialdehyde <=> Methylmalonate. (S)-Methylmalonate semialdehyde + NAD+ + H2O <=> Methylmalonate + NADH + H+ (R03869, EC 1.2.1.3). Catalysed by aldehyde dehydrogenase (NAD+): 120507694, ALDH3A2, ALDH2; aldehyde dehydrogenase family 9 member A1: ALDH9A1; aldehyde dehydrogenase family 7 member A1: ALDH7A1.
  (S)-Methylmalonate semialdehyde <=> Methylmalonate. Methylmalonate + Hydrogen peroxide <=> (S)-Methylmalonate semialdehyde + Oxygen + H2O (R03871, EC 1.2.3.1). Catalysed by aldehyde oxidase: AOX1.
  (S)-Methylmalonate semialdehyde <=> L-3-Aminoisobutanoate. L-3-Aminoisobutanoate + 2-Oxoglutarate <=> (S)-Methylmalonate semialdehyde + L-Glutamate (R04188, EC 2.6.1.22). Catalysed by 4-aminobutyrate aminotransferase / (S)-3-amino-2-methylpropionate transaminase: ABAT.
  2-Methylpropanoyl-CoA <=> [Dihydrolipoyllysine-residue (2-methylpropanoyl)transferase] S-(2-methylpropanoyl)dihydrolipoyllysine. 2-Methylpropanoyl-CoA + Enzyme N6-(dihydrolipoyl)lysine <=> CoA + [Dihydrolipoyllysine-residue (2-methylpropanoyl)transferase] S-(2-methylpropanoyl)dihydrolipoyllysine (R02662, EC 2.3.1.168). Catalysed by 2-oxoisovalerate dehydrogenase E2 component (dihydrolipoyl transacylase): DBT.
  (9Z,12Z,15Z)-Octadecatrienoic acid <=> Phosphatidylcholine. Phosphatidylcholine + H2O <=> 1-Acyl-sn-glycero-3-phosphocholine + (9Z,12Z,15Z)-Octadecatrienoic acid (R07859, EC 3.1.1.4). Catalysed by secretory phospholipase A2: 120499416, 120499417, PLA2G12B (120501050), PLA2G12A (120502778), 120506519, PROCA1 (120507660), PLA2G1B (120510339), PLA2G3 (120510344), 120513142; phospholipase B1, membrane-associated: PLB1 (120496921); cytosolic phospholipase A2: 120500252, 120500283, 120500284, 120500285, 120500349, 120500350, 120500351, 120500369, PLA2G4F (120500494), PLA2G4A (120510490); calcium-independent phospholipase A2: PLA2G6 (120510023).
  Phosphatidylcholine <=> Phosphatidate. Phosphatidylcholine + H2O <=> Phosphatidate + Choline (R01310, EC 3.1.4.4). Catalysed by phospholipase D1/2: PLD1 (120504234); phospholipase D3/4: PLD4 (120503882), 120508786.
  Phosphatidylcholine <=> Phosphatidylserine. Phosphatidylcholine + L-Serine <=> Phosphatidylserine + Choline (R07377). Catalysed by phosphatidylserine synthase 1: PTDSS1 (120500718).
  Phenylpyruvate <=> 2-Hydroxyphenylacetate. Phenylpyruvate + Oxygen <=> 2-Hydroxyphenylacetate + CO2 (R01372, EC 1.13.11.27). Catalysed by 4-hydroxyphenylpyruvate dioxygenase: HPD.
  Phenylpyruvate <=> 2-Hydroxy-3-phenylpropenoate (R01378, EC 5.3.2.1). Catalysed by phenylpyruvate tautomerase: 120510230, 120510356.
  L-Phenylalanine <=> Phenylpyruvate. L-Phenylalanine + H2O + Oxygen <=> Phenylpyruvate + Ammonia + Hydrogen peroxide (R00689, EC 1.4.3.2). Catalysed by L-amino-acid oxidase: IL4I1.
  Phenylacetic acid <=> Phenylacetaldehyde. Phenylacetaldehyde + NAD+ + H2O <=> Phenylacetic acid + NADH + H+ (R02536, EC 1.2.1.5). Catalysed by aldehyde dehydrogenase (NAD(P)+): 120503654, 120503656.
  Phenylacetic acid <=> Phenylacetaldehyde. Phenylacetaldehyde + NADP+ + H2O <=> Phenylacetic acid + NADPH + H+ (R02537, EC 1.2.1.5). Catalysed by aldehyde dehydrogenase (NAD(P)+): 120503654, 120503656.
  3-Fumarylpyruvate <=> Fumarate + Pyruvate. 3-Fumarylpyruvate + H2O <=> Fumarate + Pyruvate (R01085, EC 3.7.1.5). Catalysed by acylpyruvate hydrolase: FAHD1 (120513295).
  Gentisate aldehyde <=> 2,5-Dihydroxybenzoate. 2,5-Dihydroxybenzoate + Hydrogen peroxide <=> Gentisate aldehyde + Oxygen + H2O (R02657, EC 1.2.3.1). Catalysed by aldehyde oxidase: AOX1.
  L-Phenylalanine <=> Phenethylamine. L-Phenylalanine <=> Phenethylamine + CO2 (R00699, EC 4.1.1.28). Catalysed by aromatic-L-amino-acid/L-tryptophan decarboxylase: DDC.
  L-Phenylalanine <=> L-Tyrosine. Tetrahydrobiopterin + L-Phenylalanine + Oxygen <=> Dihydrobiopterin + L-Tyrosine + H2O (R01795, EC 1.14.16.1). Catalysed by phenylalanine-4-hydroxylase: PAH (120501653).
  L-Tyrosine + 3,4-Dihydroxy-L-phenylalanine <=> Dopaquinone. 3,4-Dihydroxy-L-phenylalanine + L-Tyrosine + Oxygen <=> Dopaquinone + 3,4-Dihydroxy-L-phenylalanine + H2O (R02078, EC 1.14.18.1). Catalysed by tyrosinase: TYR.
  3-(4-Hydroxyphenyl)pyruvate <=> 2-Hydroxy-3-(4-hydroxyphenyl)propenoate (R03342, EC 5.3.2.1). Catalysed by phenylpyruvate tautomerase: 120510230, 120510356.
  4-Hydroxyphenylacetaldehyde <=> 4-Hydroxyphenylacetate. 4-Hydroxyphenylacetaldehyde + NAD+ + H2O <=> 4-Hydroxyphenylacetate + NADH + H+ (R02695, EC 1.2.1.5). Catalysed by aldehyde dehydrogenase (NAD(P)+): 120503654, 120503656.
  4-Hydroxyphenylacetaldehyde <=> 4-Hydroxyphenylacetate. 4-Hydroxyphenylacetaldehyde + NADP+ + H2O <=> 4-Hydroxyphenylacetate + NADPH + H+ (R02697, EC 1.2.1.5). Catalysed by aldehyde dehydrogenase (NAD(P)+): 120503654, 120503656.
  Mandelonitrile <=> Prunasin. Prunasin + H2O <=> Mandelonitrile + D-Glucose (R02558, EC 3.2.1.21). Catalysed by beta-glucosidase: 120511710.
  Prunasin <=> Amygdalin. Prunasin + D-Glucose <=> Amygdalin + H2O (R02985, EC 3.2.1.21). Catalysed by beta-glucosidase: 120511710.
  Quercetin <=> Isoquercitrin. Isoquercitrin + H2O <=> Quercetin + beta-D-Glucose (R13065, EC 3.2.1.21). Catalysed by beta-glucosidase: 120511710.
  4-Coumaryl alcohol <=> p-Hydroxyphenyl lignin (R04007, EC 1.11.1.7). Catalysed by peroxiredoxin 6: PRDX6 (120497571).
  Coniferyl alcohol <=> Guaiacyl lignin (R02596, EC 1.11.1.7). Catalysed by peroxiredoxin 6: PRDX6.
  Sinapyl alcohol <=> Syringyl lignin (R03919, EC 1.11.1.7). Catalysed by peroxiredoxin 6: PRDX6.
  cis-Aconitate <=> Itaconate. cis-Aconitate <=> Itaconate + CO2 (R02243, EC 4.1.1.6). Catalysed by aconitate decarboxylase: ACOD1 (120504791), 120512600.
  Citrate <=> beta-Citryl-L-glutamate. ATP + Citrate + L-Glutamate <=> ADP + Orthophosphate + beta-Citryl-L-glutamate (R10677, EC 6.3.1.17). Catalysed by beta-citrylglutamate/N-acetylaspartylglutamate synthase: RIMKLB (120497743).
  3-Phospho-D-glyceroyl phosphate <=> 2,3-Bisphospho-D-glycerate (R01662, EC 5.4.2.4). Catalysed by bisphosphoglycerate/phosphoglycerate mutase: BPGM.
  2,3-Bisphospho-D-glycerate <=> 3-Phospho-D-glycerate. 2,3-Bisphospho-D-glycerate + Protein histidine <=> 3-Phospho-D-glycerate + Protein N(tau)-phospho-L-histidine (R01516, EC 5.4.2.11). Catalysed by bisphosphoglycerate/phosphoglycerate mutase: BPGM.
  2,3-Bisphospho-D-glycerate <=> 2-Phospho-D-glycerate. 2,3-Bisphospho-D-glycerate + H2O <=> 2-Phospho-D-glycerate + Orthophosphate (R09532, EC 3.1.3.80). Catalysed by multiple inositol-polyphosphate phosphatase / 2,3-bisphosphoglycerate 3-phosphatase: MINPP1 (120499702).
  D-Ribulose 5-phosphate <=> D-Ribulose. ATP + D-Ribulose <=> ADP + D-Ribulose 5-phosphate (R01526, EC 2.7.1.47). Catalysed by D-ribulokinase: FGGY (120503213).
  GTP <=> GMP. GTP + H2O <=> GMP + Diphosphate (R00426, EC 3.6.1.9). Catalysed by ectonucleotide pyrophosphatase/phosphodiesterase family member 1/3: 120501267, 120501497.
  GMP <=> GDP. GDP + H2O <=> GMP + Orthophosphate (R00328, EC 3.6.1.5, 3.6.1.6). Catalysed by apyrase: ENTPD1, ENTPD3, 120507357, 120507529, 120507530; ectonucleoside triphosphate diphosphohydrolase 5/6: ENTPD5 (120500391), ENTPD6 (120500910); soluble calcium-activated nucleotidase 1: CANT1 (120505513); ectonucleoside triphosphate diphosphohydrolase 4: ENTPD4 (120497165).
  GDP <=> GTP. GTP + H2O <=> GDP + Orthophosphate (R00335, EC 3.6.1.5). Catalysed by apyrase: ENTPD1, ENTPD3, 120507357, 120507529, 120507530.
  Guanosine 3'-diphosphate 5'-triphosphate <=> Guanosine 3',5'-bis(diphosphate). Guanosine 3'-diphosphate 5'-triphosphate + H2O <=> Guanosine 3',5'-bis(diphosphate) + Orthophosphate (R03409, EC 3.6.1.11). Catalysed by exopolyphosphatase: PRUNE1 (120502595).
  Guanosine 3',5'-bis(diphosphate) <=> GDP. Guanosine 3',5'-bis(diphosphate) + H2O <=> GDP + Diphosphate (R00336, EC 3.1.7.2). Catalysed by guanosine-3',5'-bis(diphosphate) 3'-pyrophosphohydrolase: HDDC3 (120508892).
  GDP <=> GTP. GTP + Pyruvate <=> GDP + Phosphoenolpyruvate (R00430, EC 2.7.1.40). Catalysed by pyruvate kinase: PKM.
  GTP <=> 3',5'-Cyclic GMP. GTP <=> 3',5'-Cyclic GMP + Diphosphate (R00434, EC 4.6.1.1, 4.6.1.2). Catalysed by adenylate cyclase 1: ADCY1 (120503563); adenylate cyclase 2: ADCY2 (120504898); adenylate cyclase 3: ADCY3 (120504513); adenylate cyclase 5: ADCY5 (120497513); adenylate cyclase 6: ADCY6 (120499475); adenylate cyclase 7: ADCY7 (120507978); adenylate cyclase 8: ADCY8 (120505202); adenylate cyclase 9: ADCY9 (120513041); guanylate cyclase soluble subunit alpha: GUCY1A1 (120497954), GUCY1A2 (120506622); guanylate cyclase soluble subunit beta: GUCY1B1 (120497943), 120508638; heat-stable enterotoxin receptor: GUCY2C (120498350); guanylate cyclase 2F: GUCY2F (120498417), 120512581; atrial natriuretic peptide receptor 1: NPR1 (120501862); atrial natriuretic peptide receptor 2: NPR2 (120502459), 120513655.
  3',5'-Cyclic GMP <=> GMP. 3',5'-Cyclic GMP + H2O <=> GMP (R01234, EC 3.1.4.17, 3.1.4.35). Catalysed by cGMP-inhibited 3',5'-cyclic phosphodiesterase B: PDE3B (120501138); dual 3',5'-cyclic-AMP and -GMP phosphodiesterase 11: PDE11A (120497646); calcium/calmodulin-dependent 3',5'-cyclic nucleotide phosphodiesterase: PDE1A (120497388), PDE1C (120502897), PDE1B (120504834); rod cGMP-specific 3',5'-cyclic phosphodiesterase subunit beta: PDE6B (120509512); cone cGMP-specific 3',5'-cyclic phosphodiesterase subunit alpha': PDE6C (120502031); retinal rod rhodopsin-sensitive cGMP 3',5'-cyclic phosphodiesterase subunit delta: PDE6D (120504181); retinal rod rhodopsin-sensitive cGMP 3',5'-cyclic phosphodiesterase subunit gamma: PDE6G (120505596); retinal cone rhodopsin-sensitive cGMP 3',5'-cyclic phosphodiesterase subunit gamma: PDE6H (120499866); high affinity cGMP-specific 3',5'-cyclic phosphodiesterase 9: PDE9A (120511881); cGMP-specific 3',5'-cyclic phosphodiesterase: PDE5A (120508751); cGMP-dependent 3',5'-cyclic phosphodiesterase: PDE2A (120500052); cAMP and cAMP-inhibited cGMP 3',5'-cyclic phosphodiesterase 10: PDE10A (120503609); cGMP-inhibited 3',5'-cyclic phosphodiesterase A: PDE3A (120502292).
  Guanine <=> GMP. GMP + Diphosphate <=> Guanine + 5-Phospho-alpha-D-ribose 1-diphosphate (R01229, EC 2.4.2.8). Catalysed by hypoxanthine phosphoribosyltransferase: 120503111, HPRT1 (120508726).
  Xanthine <=> Xanthosine 5'-phosphate. Xanthosine 5'-phosphate + Diphosphate <=> Xanthine + 5-Phospho-alpha-D-ribose 1-diphosphate (R02142, EC 2.4.2.8). Catalysed by hypoxanthine phosphoribosyltransferase: 120503111, HPRT1.
  Xanthosine 5'-phosphate <=> Xanthosine. Xanthosine 5'-phosphate + H2O <=> Xanthosine + Orthophosphate (R02719, EC 3.1.3.5). Catalysed by 5'-nucleotidase: NT5C2, NT5C, 120505881, 120508213, 120511414, NT5M, NT5C1A; 5'-nucleotidase: NT5E.
  Xanthosine <=> Xanthine. Xanthosine + Orthophosphate <=> Xanthine + alpha-D-Ribose 1-phosphate (R02297, EC 2.4.2.1). Catalysed by purine-nucleoside phosphorylase: 120499748, PNP.
  1,7-Dimethylxanthine <=> 5-Acetylamino-6-formylamino-3-methyluracil (R07940, EC 2.3.1.5). Catalysed by arylamine N-acetyltransferase: 120506955, 120507956, 120507957, 120507958.
  1,7-Dimethylxanthine <=> 1,7-Dimethyluric acid. 1,7-Dimethylxanthine + Oxygen + H2O <=> 1,7-Dimethyluric acid + Hydrogen peroxide (R07977, EC 1.17.3.2). Catalysed by xanthine dehydrogenase/oxidase: XDH.
  dGTP <=> dGMP. dGTP + H2O <=> dGMP + Diphosphate (R01855, EC 3.6.1.-). Catalysed by XTP/dITP diphosphohydrolase: ITPA (120512240).
  Deoxyguanosine <=> dGMP. ATP + Deoxyguanosine <=> ADP + dGMP (R01967, EC 2.7.1.113). Catalysed by deoxycitidine/deoxyadenosine/deoxyguanosine kinase: 120498760, DCK (120498772); deoxyguanosine kinase: DGUOK (120499167).
  Deoxyguanosine <=> dGMP. dGMP + H2O <=> Deoxyguanosine + Orthophosphate (R01968, EC 3.1.3.5, 3.1.3.89). Catalysed by 5'-nucleotidase: NT5C2, NT5C, 120505881, 120508213, 120511414, NT5M, NT5C1A; 5'-deoxynucleotidase: HDDC2 (120501414); 5'-nucleotidase: NT5E.
  Deoxyguanosine <=> Guanine. Deoxyguanosine + Orthophosphate <=> Guanine + 2-Deoxy-D-ribose 1-phosphate (R01969, EC 2.4.2.1). Catalysed by purine-nucleoside phosphorylase: 120499748, PNP.
  Dihydrofolate <=> Folate. Dihydrofolate + NAD+ <=> Folate + NADH + H+ (R02235, EC 1.5.1.3). Catalysed by dihydrofolate reductase: DHFR.
  Folate <=> Tetrahydrofolate. Tetrahydrofolate + 2 NAD+ <=> Folate + 2 NADH + 2 H+ (R00937, EC 1.5.1.3). Catalysed by dihydrofolate reductase: DHFR.
  Tetrahydrofolate <=> 10-Formyltetrahydrofolate. 10-Formyltetrahydrofolate + NADP+ + H2O <=> Tetrahydrofolate + CO2 + NADPH + H+ (R00941, EC 1.5.1.6). Catalysed by formyltetrahydrofolate dehydrogenase: ALDH1L2 (120507634).
  5,10-Methylenetetrahydrofolate <=> 5-Methyltetrahydrofolate. 5-Methyltetrahydrofolate + NADP+ <=> 5,10-Methylenetetrahydrofolate + NADPH + H+ (R01224, EC 1.5.1.53). Catalysed by methylenetetrahydrofolate reductase (NADPH): MTHFR (120496725).
  Tetrahydrofolate <=> Folinic acid. Folinic acid + L-Glutamate <=> Tetrahydrofolate + N-Formyl-L-glutamate (R03189, EC 2.1.2.5). Catalysed by glutamate formiminotransferase / formiminotetrahydrofolate cyclodeaminase: FTCD.
  Folinic acid <=> 5,10-Methenyltetrahydrofolate. ATP + Folinic acid + H+ <=> ADP + Orthophosphate + 5,10-Methenyltetrahydrofolate (R02301, EC 6.3.3.2). Catalysed by 5-formyltetrahydrofolate cyclo-ligase: MTHFS (120508928).
  5,10-Methenyltetrahydrofolate <=> 5-Formiminotetrahydrofolate. 5-Formiminotetrahydrofolate + H+ <=> 5,10-Methenyltetrahydrofolate + Ammonia (R02302, EC 4.3.1.4). Catalysed by glutamate formiminotransferase / formiminotetrahydrofolate cyclodeaminase: FTCD.
  Tetrahydrofolate <=> 10-Formyltetrahydrofolate. L-Methionyl-tRNA + 10-Formyltetrahydrofolate <=> Tetrahydrofolate + N-Formylmethionyl-tRNA (R03940, EC 2.1.2.9). Catalysed by methionyl-tRNA formyltransferase: MTFMT (120509121).
  Tetrahydrofolate <=> 5,10-Methenyltetrahydrofolate. 5'-Phosphoribosylglycinamide + 5,10-Methenyltetrahydrofolate + H2O <=> 5'-Phosphoribosyl-N-formylglycinamide + Tetrahydrofolate (R04326, EC 2.1.2.2). Catalysed by phosphoribosylamine--glycine ligase / phosphoribosylglycinamide formyltransferase / phosphoribosylformylglycinamidine cyclo-ligase: 120504004, GART.
  Folate <=> Tetrahydrofolate. Tetrahydrofolate + 2 NADP+ <=> Folate + 2 NADPH + 2 H+ (R00940, EC 1.5.1.3). Catalysed by dihydrofolate reductase: DHFR.
  Dihydrofolate <=> Folate. Dihydrofolate + NADP+ <=> Folate + NADPH + H+ (R02236, EC 1.5.1.3). Catalysed by dihydrofolate reductase: DHFR.
  L-Methionine <=> 4-Methylthio-2-oxobutanoic acid. L-Methionine + H2O + Oxygen <=> 4-Methylthio-2-oxobutanoic acid + Ammonia + Hydrogen peroxide (R00648, EC 1.4.3.2). Catalysed by L-amino-acid oxidase: IL4I1.
  Methanethiol <=> Hydrogen sulfide. Methanethiol + Oxygen + H2O <=> Hydrogen sulfide + Formaldehyde + Hydrogen peroxide (R01851, EC 1.8.3.4). Catalysed by methanethiol oxidase: 120497601, SELENBP1 (120505117).
  Thiosulfate <=> Sulfite. Thiosulfate + Cyanide ion <=> Sulfite + Thiocyanate (R01931, EC 2.8.1.1). Catalysed by thiosulfate/3-mercaptopyruvate sulfurtransferase: MPST, 120509992.
  ADP <=> AMP. ADP + H2O <=> AMP + Orthophosphate (R00122, EC 3.6.1.5). Catalysed by apyrase: ENTPD1, ENTPD3, 120507357, 120507529, 120507530.
  AMP <=> Adenosine. ATP + Adenosine <=> ADP + AMP (R00185, EC 2.7.1.20). Catalysed by adenosine kinase: ADK (120510923).
  Adenosine <=> Adenine. Adenosine + Orthophosphate <=> Adenine + alpha-D-Ribose 1-phosphate (R01561, EC 2.4.2.1). Catalysed by purine-nucleoside phosphorylase: 120499748, PNP; purine-nucleoside/S-methyl-5'-thioadenosine phosphorylase / adenosine deaminase: LACC1.
  AMP <=> Adenine. AMP + Diphosphate <=> Adenine + 5-Phospho-alpha-D-ribose 1-diphosphate (R00190, EC 2.4.2.7). Catalysed by adenine phosphoribosyltransferase: APRT (120496269).
  P1,P4-Bis(5'-adenosyl)tetraphosphate <=> ATP. P1,P4-Bis(5'-adenosyl)tetraphosphate + H2O <=> ATP + AMP (R00184, EC 3.6.1.17). Catalysed by bis(5'-nucleosidyl)-tetraphosphatase: NUDT2 (120500081).
  ATP <=> AMP. ATP + H2O <=> AMP + Diphosphate (R00087, EC 3.6.1.9). Catalysed by ectonucleotide pyrophosphatase/phosphodiesterase family member 1/3: 120501267, 120501497.
  ATP <=> 3',5'-Cyclic AMP. ATP <=> 3',5'-Cyclic AMP + Diphosphate (R00089, EC 4.6.1.1). Catalysed by adenylate cyclase 1: ADCY1; adenylate cyclase 2: ADCY2; adenylate cyclase 3: ADCY3; adenylate cyclase 5: ADCY5; adenylate cyclase 6: ADCY6; adenylate cyclase 7: ADCY7; adenylate cyclase 8: ADCY8; adenylate cyclase 9: ADCY9.
  3',5'-Cyclic AMP <=> AMP. 3',5'-Cyclic AMP + H2O <=> AMP (R00191, EC 3.1.4.17, 3.1.4.53). Catalysed by cAMP-specific phosphodiesterase 4: PDE4C (120499018), PDE4D (120502317), PDE4B (120503294), 120506950; cGMP-inhibited 3',5'-cyclic phosphodiesterase B: PDE3B; dual 3',5'-cyclic-AMP and -GMP phosphodiesterase 11: PDE11A; calcium/calmodulin-dependent 3',5'-cyclic nucleotide phosphodiesterase: PDE1A, PDE1C, PDE1B; cGMP-dependent 3',5'-cyclic phosphodiesterase: PDE2A; high affinity cAMP-specific 3',5'-cyclic phosphodiesterase 7: PDE7A (120499229), PDE7B (120501162); high affinity cAMP-specific and IBMX-insensitive 3',5'-cyclic phosphodiesterase 8: PDE8A (120508811), PDE8B (120511936); cAMP and cAMP-inhibited cGMP 3',5'-cyclic phosphodiesterase 10: PDE10A; cGMP-inhibited 3',5'-cyclic phosphodiesterase A: PDE3A.
  dATP <=> dADP. dATP + Pyruvate <=> dADP + Phosphoenolpyruvate (R01138, EC 2.7.1.40). Catalysed by pyruvate kinase: PKM.
  dADP <=> dAMP. ATP + dAMP <=> ADP + dADP (R01547, EC 2.7.4.3). Catalysed by adenylate kinase: AK5, AK4, AK7, AK1, AK8, AK2; adenylate kinase: AK6; adenylate/nucleoside-diphosphate kinase: AK9.
  dAMP <=> Deoxyadenosine. dAMP + H2O <=> Deoxyadenosine + Orthophosphate (R02088, EC 3.1.3.5, 3.1.3.89). Catalysed by 5'-nucleotidase: NT5C2, NT5C, 120505881, 120508213, 120511414, NT5M, NT5C1A; 5'-deoxynucleotidase: HDDC2; 5'-nucleotidase: NT5E.
  Deoxyadenosine <=> Deoxyinosine. Deoxyadenosine + H2O <=> Deoxyinosine + Ammonia (R02556, EC 3.5.4.4). Catalysed by adenosine deaminase: ADA; adenosine deaminase CECR1: ADA2.
  Deoxyadenosine <=> Adenine. Deoxyadenosine + Orthophosphate <=> Adenine + 2-Deoxy-D-ribose 1-phosphate (R02557, EC 2.4.2.1). Catalysed by purine-nucleoside phosphorylase: 120499748, PNP.
  dAMP <=> Deoxyadenosine. ATP + Deoxyadenosine <=> ADP + dAMP (R02089, EC 2.7.1.76). Catalysed by deoxycitidine/deoxyadenosine/deoxyguanosine kinase: 120498760, DCK.
  Sulfite <=> Sulfate. Sulfite + Oxygen + H2O <=> Sulfate + Hydrogen peroxide (R00533, EC 1.8.3.1). Catalysed by sulfite oxidase: SUOX (120503932).
  Hydrogen sulfide <=> S-Sulfanylglutathione. Hydrogen sulfide + Glutathione + Quinone <=> S-Sulfanylglutathione + Hydroquinone (R11929, EC 1.8.5.8). Catalysed by eukaryotic sulfide quinone oxidoreductase: SQOR (120508903).
  Cob(I)yrinate a,c diamide <=> Adenosyl cobyrinate a,c diamide. Cob(I)yrinate a,c diamide + ATP <=> Adenosyl cobyrinate a,c diamide + Triphosphate (R05220, EC 2.5.1.17). Catalysed by cob(I)alamin adenosyltransferase: MMAB.
  1-(5'-Phosphoribosyl)-5-amino-4-imidazolecarboxamide <=> 5-Amino-4-imidazolecarboxyamide. 1-(5'-Phosphoribosyl)-5-amino-4-imidazolecarboxamide + Diphosphate <=> 5-Amino-4-imidazolecarboxyamide + 5-Phospho-alpha-D-ribose 1-diphosphate (R04378, EC 2.4.2.7). Catalysed by adenine phosphoribosyltransferase: APRT.
  Hypoxanthine <=> Deoxyinosine. Deoxyinosine + Orthophosphate <=> Hypoxanthine + 2-Deoxy-D-ribose 1-phosphate (R02748, EC 2.4.2.1). Catalysed by purine-nucleoside phosphorylase: 120499748, PNP.
  IMP <=> Hypoxanthine. IMP + Diphosphate <=> Hypoxanthine + 5-Phospho-alpha-D-ribose 1-diphosphate (R01132, EC 2.4.2.8). Catalysed by hypoxanthine phosphoribosyltransferase: 120503111, HPRT1.
  IMP <=> GMP. IMP + Ammonia + NADP+ <=> GMP + NADPH + H+ (R01134, EC 1.7.1.7). Catalysed by GMP reductase: GMPR (120503529).
  Dimethylallyl diphosphate <=> tRNA containing 6-isopentenyladenosine. Dimethylallyl diphosphate + tRNA adenine <=> Diphosphate + tRNA containing 6-isopentenyladenosine (R01122, EC 2.5.1.75). Catalysed by tRNA dimethylallyltransferase: TRIT1 (120513874).
  3-Methyl-2-oxobutanoic acid <=> [Dihydrolipoyllysine-residue (2-methylpropanoyl)transferase] S-(2-methylpropanoyl)dihydrolipoyllysine. 3-Methyl-2-oxobutanoic acid + Enzyme N6-(lipoyl)lysine <=> [Dihydrolipoyllysine-residue (2-methylpropanoyl)transferase] S-(2-methylpropanoyl)dihydrolipoyllysine + CO2 (R01701, EC 1.2.4.4). Catalysed by 2-oxoisovalerate dehydrogenase E1 component subunit alpha: BCKDHA; 2-oxoisovalerate dehydrogenase E1 component subunit beta: BCKDHB.
  2-Oxobutanoate <=> 2-(alpha-Hydroxypropyl)thiamine diphosphate. 2-Oxobutanoate + Thiamin diphosphate <=> 2-(alpha-Hydroxypropyl)thiamine diphosphate + CO2 (R10996, EC 1.2.4.4). Catalysed by 2-oxoisovalerate dehydrogenase E1 component subunit alpha: BCKDHA; 2-oxoisovalerate dehydrogenase E1 component subunit beta: BCKDHB.
  2-(alpha-Hydroxypropyl)thiamine diphosphate <=> Enzyme N6-(S-propyldihydrolipoyl)lysine. 2-(alpha-Hydroxypropyl)thiamine diphosphate + Enzyme N6-(lipoyl)lysine <=> Enzyme N6-(S-propyldihydrolipoyl)lysine + Thiamin diphosphate (R10997, EC 1.2.4.4). Catalysed by 2-oxoisovalerate dehydrogenase E1 component subunit alpha: BCKDHA; 2-oxoisovalerate dehydrogenase E1 component subunit beta: BCKDHB.
  (S)-3-Methyl-2-oxopentanoic acid <=> [Dihydrolipoyllysine-residue (2-methylpropanoyl)transferase] S-(2-methylbutanoyl)dihydrolipoyllysine. (S)-3-Methyl-2-oxopentanoic acid + Enzyme N6-(lipoyl)lysine <=> [Dihydrolipoyllysine-residue (2-methylpropanoyl)transferase] S-(2-methylbutanoyl)dihydrolipoyllysine + CO2 (R04225, EC 1.2.4.4). Catalysed by 2-oxoisovalerate dehydrogenase E1 component subunit alpha: BCKDHA; 2-oxoisovalerate dehydrogenase E1 component subunit beta: BCKDHB.
  (S)-2-Methylbutanoyl-CoA <=> [Dihydrolipoyllysine-residue (2-methylpropanoyl)transferase] S-(2-methylbutanoyl)dihydrolipoyllysine. (S)-2-Methylbutanoyl-CoA + Enzyme N6-(dihydrolipoyl)lysine <=> CoA + [Dihydrolipoyllysine-residue (2-methylpropanoyl)transferase] S-(2-methylbutanoyl)dihydrolipoyllysine (R03174, EC 2.3.1.168). Catalysed by 2-oxoisovalerate dehydrogenase E2 component (dihydrolipoyl transacylase): DBT.
  D-Fructose <=> D-Fructose 6-phosphate. ATP + D-Fructose <=> ADP + D-Fructose 6-phosphate (R00760, EC 2.7.1.1). Catalysed by hexokinase: 120496093, 120496131, HK3, 120504913.
  D-Fructose <=> D-Fructose 1-phosphate. ATP + D-Fructose <=> ADP + D-Fructose 1-phosphate (R00866, EC 2.7.1.3). Catalysed by ketohexokinase: KHK (120502937).
  D-Fructose 1-phosphate <=> Glycerone phosphate. D-Fructose 1-phosphate <=> Glycerone phosphate + D-Glyceraldehyde (R02568, EC 4.1.2.13). Catalysed by fructose-bisphosphate aldolase, class I: 120502301, ALDOC, 120512719.
  alpha-D-Glucose <=> beta-D-Glucose (R01602, EC 5.1.3.3). Catalysed by aldose 1-epimerase: GALM.
  beta-D-Glucose <=> beta-D-Glucose 6-phosphate. ATP + beta-D-Glucose <=> ADP + beta-D-Glucose 6-phosphate (R01600, EC 2.7.1.1, 2.7.1.2). Catalysed by hexokinase: 120496093, 120496131, HK3, 120504913; glucokinase: GCK.
  beta-D-Glucose <=> beta-D-Glucose 6-phosphate. beta-D-Glucose + ADP <=> beta-D-Glucose 6-phosphate + AMP (R09086, EC 2.7.1.147). Catalysed by ADP-dependent glucokinase: ADPGK.
  alpha-D-Glucose <=> Dextrin. Dextrin + H2O <=> D-Glucose + Dextrin (R01791, EC 3.2.1.3). Catalysed by maltase-glucoamylase: SI (120504229).
  alpha-D-Glucose 6-phosphate <=> alpha-D-Glucose. alpha-D-Glucose 6-phosphate + H2O <=> alpha-D-Glucose + Orthophosphate (R01788, EC 3.1.3.9). Catalysed by glucose-6-phosphatase: G6PC2 (120496222), G6PC1 (120496616), G6PC3 (120498161).
  (Man)1 (Ser/Thr)1 <=> (GlcNAc)1 (Man)1 (Ser/Thr)1. UDP-N-acetyl-D-glucosamine + G13027 <=> UDP + G13026 (R07619, EC 2.4.1.-). Catalysed by beta-1,2-N-acetylglucosaminyltransferase: POMGNT1 (120503179).
  (GlcNAc)1 (Man)1 (Ser/Thr)1 <=> (GlcNAc)2 (Man)1 (Ser/Thr)1. UDP-N-acetyl-D-glucosamine + G13026 <=> UDP + G13028 (R07621, EC 2.4.1.-). Catalysed by mannosyl alpha-1,6-glycoprotein beta-1,6-N-acetyl-glucosaminyltransferase, isozyme B: MGAT5B.

Name of this pathway: Metabolic pathways - Passer montanus (Eurasian tree sparrow)
KEGG pathway pmoa01100
